A KEGG organism pathway
Organism: Rhizobium sp. N731 (Prokaryotes > Bacteria > Alphaproteobacteria > Rhizobium)
The steps and any description are KEGG's general ones. This genome's genes are matched to them by orthology.

Reactions:
* Succinate + Quinone => Fumarate + Hydroquinone. Quinone + Succinate <=> Hydroquinone + Fumarate (R02164, EC 1.3.5.1). Catalysed by succinate dehydrogenase flavoprotein subunit: sdhA (AMK02_CH04022); succinate dehydrogenase iron-sulfur subunit: sdhB (AMK02_CH04021); succinate dehydrogenase cytochrome b subunit: sdhC (AMK02_CH04024); succinate dehydrogenase membrane anchor subunit: sdhD (AMK02_CH04023).
* Ubiquinone + NADH + H+ => Ubiquinol + NAD+. Ubiquinone + NADH + H+ + 4 H+ <=> Ubiquinol + NAD+ + 4 H+ (R11945, EC 7.1.1.2). Catalysed by NADH-quinone oxidoreductase subunit A: nuoA-1 (AMK02_CH01640), nuoA-2 (AMK02_CH03489); NADH-quinone oxidoreductase subunit B: nuoB-1 (AMK02_CH01641), nuoB-2 (AMK02_CH02637), nuoB-3 (AMK02_CH03490); NADH-quinone oxidoreductase subunit C: nuoC-1 (AMK02_CH01642), nuoC-2 (AMK02_CH03491); NADH-quinone oxidoreductase subunit D: nuoD-1 (AMK02_CH01643), nuoD-2 (AMK02_CH03492); NADH-quinone oxidoreductase subunit E: nuoE-1 (AMK02_CH01645), AMK02_CH01647, nuoE-2 (AMK02_CH03493); NADH-quinone oxidoreductase subunit F: nuoF-1 (AMK02_CH01646), nuoF-2 (AMK02_CH03494); NADH-quinone oxidoreductase subunit G: nuoG-1 (AMK02_CH01648), nuoG-2 (AMK02_CH03495); NADH-quinone oxidoreductase subunit H: nuoH-1 (AMK02_CH01649), nuoH-2 (AMK02_CH03498); NADH-quinone oxidoreductase subunit I: nuoI-1 (AMK02_CH01650), nuoI-2 (AMK02_CH03497); NADH-quinone oxidoreductase subunit J: nuoJ-1 (AMK02_CH01651), nuoJ-2 (AMK02_CH03482); NADH-quinone oxidoreductase subunit K: nuoK-1 (AMK02_CH01652), nuoK-2 (AMK02_CH03483); NADH-quinone oxidoreductase subunit L: nuoL (AMK02_CH01653); NADH-quinone oxidoreductase subunit M: nuoM-1 (AMK02_CH01654), nuoM-2 (AMK02_CH03487); NADH-quinone oxidoreductase subunit N: nuoN-1 (AMK02_CH01655), nuoN-2 (AMK02_CH03488).

Other genes on the map:
* AMK02_CH02851: FAD dependent pyridine nucleotide-disulfide oxidoreductase protein [K03885; EC 1.6.5.9]
* AMK02_PC00159: FAD dependent pyridine nucleotide-disulfide oxidoreductase protein [K03885; EC 1.6.5.9]
* petA (AMK02_CH03127): ubiquinol--cytochrome-c reductase iron-sulfur subunit [K00411; EC 7.1.1.8]
* petB (AMK02_CH03126): cytochrome b [K00412]
* petC (AMK02_CH03125): cytochrome c1 [K00413]
* ctaB (AMK02_CH00996): protoheme IX farnesyltransferase [K02257; EC 2.5.1.141]
* cyoD (AMK02_PE00030): cytochrome o ubiquinol oxidase subunit 4 [K02300]
* AMK02_CH02702: cytochrome-c oxidase subunit 4 protein [K02277; EC 7.1.1.9]
* ctaE (AMK02_CH00999): cytochrome-c oxidase subunit 3 [K02276; EC 7.1.1.9]
* AMK02_CH02703: cytochrome-c oxidase subunit 3 protein [K02276; EC 7.1.1.9]
* AMK02_CH02704: cytochrome-c oxidase subunit 3 protein [K02276; EC 7.1.1.9]
* ctaD (AMK02_CH00995): cytochrome-c oxidase subunit 1 [K02274; EC 7.1.1.9]
* coxN (AMK02_CH02705): cytochrome-c oxidase subunit 1 [K02274; EC 7.1.1.9]
* AMK02_PA00070: cytochrome-c oxidase subunit 1 protein [K02274, K15408; EC 7.1.1.9, 7.1.1.9]
* ctaC (AMK02_CH00994): cytochrome-c oxidase subunit 2 [K02275; EC 7.1.1.9]
* coxM (AMK02_CH02706): cytochrome-c oxidase subunit 2 [K02275; EC 7.1.1.9]
* AMK02_PA00071: cytochrome-c oxidase subunit 2 protein [K02275; EC 7.1.1.9]
* ctaG (AMK02_CH00998): cytochrome-c oxidase assembly protein CtaG [K02258]
* ctaA (AMK02_CH01602): heme A synthase [K02259; EC 1.17.99.9]
* fixN-1 (AMK02_PB00146): cbb3-type cytochrome-c oxidase subunit FixN 1 [K00404; EC 7.1.1.9]
* fixN-2 (AMK02_PC00335): cbb3-type cytochrome-c oxidase subunit FixN 2 [K00404; EC 7.1.1.9]
* fixO-1 (AMK02_PB00145): cbb3-type cytochrome-c oxidase subunit FixO 1 [K00405]
* fixO-2 (AMK02_PC00334): cbb3-type cytochrome-c oxidase subunit FixO 2 [K00405]
* fixQ-1 (AMK02_PB00144): cbb3-type cytochrome-c oxidase subunit FixQ 1 [K00407]
* fixQ-2 (AMK02_PC00333): cbb3-type cytochrome-c oxidase subunit FixQ 2 [K00407]
* AMK02_PA00072: cytochrome-c domain-containing protein [K00406]
* fixP-1 (AMK02_PB00143): cbb3-type cytochrome-c oxidase subunit FixP 1 [K00406]
* fixP-2 (AMK02_PC00332): cbb3-type cytochrome-c oxidase subunit FixP 2 [K00406]
* cyoC (AMK02_PE00031): cytochrome o ubiquinol oxidase subunit 3 [K02299]
* cyoB (AMK02_PE00032): cytochrome o ubiquinol oxidase subunit 1 [K02298; EC 7.1.1.3]
* cyoA (AMK02_PE00033): cytochrome o ubiquinol oxidase subunit 2 [K02297; EC 7.1.1.3]
* cydA (AMK02_PA00129): cytochrome d ubiquinol oxidase subunit 1 [K00425; EC 7.1.1.7]
* cydB (AMK02_PA00130): cytochrome d ubiquinol oxidase subunit 2 [K00426; EC 7.1.1.7]
* AMK02_PA00131: Cyd operon protein YbgT-like protein [K00424; EC 7.1.1.7]
* cycM (AMK02_CH00139): cytochrome-c CycM [K08738]
* AMK02_CH02707: cytochrome-c class 1 protein [K08738]
* atpA (AMK02_CH03998): ATP synthase subunit alpha [K02111; EC 7.1.2.2, 7.2.2.1]
* atpD (AMK02_CH03996): ATP synthase subunit beta [K02112; EC 7.1.2.2, 7.2.2.1]
* atpG (AMK02_CH03997): ATP synthase subunit gamma [K02115]
* atpH (AMK02_CH03999): ATP synthase subunit delta [K02113]
* atpC (AMK02_CH03994): ATP synthase subunit epsilon [K02114]
* atpB (AMK02_CH00902): ATP synthase subunit A [K02108]
* atpF1 (AMK02_CH00904): ATP synthase subunit b/b' [K02109]
* atpF (AMK02_CH00905): ATP synthase subunit B [K02109]
* atpE (AMK02_CH00903): ATP synthase subunit C [K02110]
* ppa (AMK02_CH04040): inorganic pyrophosphatase [K01507; EC 3.6.1.1]
* ppk (AMK02_CH01540): polyphosphate kinase [K00937; EC 2.7.4.1]
* AMK02_CH00535: polyphosphate kinase 2-related protein [K22468; EC 2.7.4.34]
* AMK02_PB00284: polyphosphate kinase 2-related protein [K22468; EC 2.7.4.34]

Compounds on the reference map, across all species:
H2O; ATP; NAD+; NADH; Oxygen; ADP; Orthophosphate; Diphosphate; Succinate; H+; Fumarate; Triphosphate

This pathway is Oxidative phosphorylation - Rhizobium sp. N731.
KEGG pathway rhx00190
Class: Metabolism > Energy metabolism

Modules complete in this genome:
* Cytochrome c oxidase, cbb3-type (M00156)
* Cytochrome bd ubiquinol oxidase (M00153)
* NADH:quinone oxidoreductase, prokaryotes (M00144)
* Succinate dehydrogenase, prokaryotes (M00149)
* Cytochrome bc1 complex respiratory unit (M00151)
* Cytochrome c oxidase, prokaryotes (M00155)
* Cytochrome o ubiquinol oxidase (M00417)
* F-type ATPase, prokaryotes and chloroplasts (M00157)
